One subsystem of ec042 (PaulineGHG/aucomana), a genome-scale metabolic model of an organism or community that the file does not name: 6 reactions and 12 genes.

reaction | equation | compartment | EC | gene rule | PMID
glycerate kinase 1 | D-glycerate + ATP => H+ + 3-phospho-D-glycerate + ADP | cytosol | - | (EC042_3414) or (EC042_0557) | -
D-Glycerate:NADP+ 2-oxidoreductase | D-glycerate + NAD+ <=> H+ + hydroxypyruvate + NADH | cytosol | - | EC042_3859 | -
serine hydroxymethyltransferase | L-serine + a tetrahydrofolate <=> a 5,10-methylenetetrahydrofolate + glycine + H2O | cytosol | - | EC042_2755 | -
glycine cleavage system H protein | glycine + a tetrahydrofolate + NAD+ <=> a 5,10-methylenetetrahydrofolate + ammonium + CO2 + NADH | cytosol | - | (EC042_3114) or (EC042_3116) or (EC042_3115) | -
phosphoglycolate phosphatase | H2O + 2-phosphoglycolate => glycolate + phosphate | cytosol | - | (EC042_1892) or (EC042_3646) or (EC042_2887) | -
(S)-2-Hydroxy-acid:oxygen 2-oxidoreductase | glycolate + dioxygen => glyoxylate + hydrogen peroxide | cytosol | - | (EC042_3262) or (EC042_0340) | -

Subsystem: photorespiration